Metabolic pathways - Fervidobacterium thailandense (part 3 of 3)
KEGG pathway fthl01100
Organism: Fervidobacterium thailandense (Prokaryotes > Bacteria > Thermotogota > Fervidobacterium)
Derived from the reference map by orthology, which does not show that the pathway is active here.
Only part of this genome's gene assignments is listed here.

## Further reactions
  L-erythro-4-Hydroxyglutamate <=> L-1-Pyrroline-3-hydroxy-5-carboxylate. L-1-Pyrroline-3-hydroxy-5-carboxylate + NAD+ + 2 H2O <=> L-erythro-4-Hydroxyglutamate + NADH + H+ (R04444, EC 1.2.1.88). Catalysed by 1-pyrroline-5-carboxylate dehydrogenase: pruA.
  L-erythro-4-Hydroxyglutamate <=> L-1-Pyrroline-3-hydroxy-5-carboxylate. L-1-Pyrroline-3-hydroxy-5-carboxylate + NADP+ + 2 H2O <=> L-erythro-4-Hydroxyglutamate + NADPH + H+ (R04445, EC 1.2.1.88). Catalysed by 1-pyrroline-5-carboxylate dehydrogenase: pruA.
  L-erythro-4-Hydroxyglutamate <=> L-4-Hydroxyglutamate semialdehyde. L-erythro-4-Hydroxyglutamate + NADH + H+ <=> L-4-Hydroxyglutamate semialdehyde + NAD+ + H2O (R05051, EC 1.2.1.88). Catalysed by 1-pyrroline-5-carboxylate dehydrogenase: pruA.
  Glycine <=> L-2-Amino-3-oxobutanoic acid. Acetyl-CoA + Glycine <=> CoA + L-2-Amino-3-oxobutanoic acid (R00371, EC 2.3.1.29). Catalysed by glycine C-acetyltransferase: U0O82_02350.
  L-Threonine <=> L-2-Amino-3-oxobutanoic acid. L-Threonine + NAD+ <=> L-2-Amino-3-oxobutanoic acid + NADH + H+ (R01465, EC 1.1.1.103). Catalysed by threonine 3-dehydrogenase: tdh (U0O82_02345).
  Ammonia <=> Hydroxylamine. Ammonia + NAD+ + H2O <=> Hydroxylamine + NADH + H+ (R00143, EC 1.7.99.1). Catalysed by hydroxylamine reductase: hcp (U0O82_04070).
  Pyruvate <=> Acetyl-CoA. Pyruvate + CoA + NAD+ <=> Acetyl-CoA + CO2 + NADH + H+ (R00209, EC 1.2.1.104). Catalysed by dihydrolipoyl dehydrogenase: lpdA.
  Phosphoenolpyruvate <=> Pyruvate. Nucleoside triphosphate + Pyruvate <=> NDP + Phosphoenolpyruvate (R02320, EC 2.7.1.40). Catalysed by pyruvate kinase: pyk.
  2-Oxoglutarate <=> Succinyl-CoA. 2-Oxoglutarate + CoA + NAD+ <=> Succinyl-CoA + CO2 + NADH + H+ (R08549, EC 1.2.1.105). Catalysed by dihydrolipoyl dehydrogenase: lpdA.
  D-Glutamate <=> D-Glutamine. D-Glutamine + H2O <=> D-Glutamate + Ammonia (R01579, EC 3.5.1.2). Catalysed by phosphoribosylformylglycinamidine synthase subunit PurQ / glutaminase: purQ.
  D-Ribulose 5-phosphate <=> D-Ribitol 5-phosphate. D-Ribitol 5-phosphate + NADP+ <=> D-Ribulose 5-phosphate + NADPH + H+ (R01525, EC 1.1.1.405). Catalysed by ribitol-5-phosphate 2-dehydrogenase (NADP+) / D-ribitol-5-phosphate cytidylyltransferase: ispD.
  GTP <=> GMP. GTP + H2O <=> GMP + Diphosphate (R00426, EC 3.6.1.9). Catalysed by nucleoside triphosphate diphosphatase: mazG.
  GTP <=> Guanosine 3'-diphosphate 5'-triphosphate. ATP + GTP <=> AMP + Guanosine 3'-diphosphate 5'-triphosphate (R00429, EC 2.7.6.5). Catalysed by GTP diphosphokinase / guanosine-3',5'-bis(diphosphate) 3'-diphosphatase: U0O82_08920.
  Guanosine 3',5'-bis(diphosphate) <=> GDP. Guanosine 3',5'-bis(diphosphate) + H2O <=> GDP + Diphosphate (R00336, EC 3.1.7.2). Catalysed by GTP diphosphokinase / guanosine-3',5'-bis(diphosphate) 3'-diphosphatase: U0O82_08920.
  GDP <=> GTP. GTP + Pyruvate <=> GDP + Phosphoenolpyruvate (R00430, EC 2.7.1.40). Catalysed by pyruvate kinase: pyk.
  Guanine <=> GMP. GMP + Diphosphate <=> Guanine + 5-Phospho-alpha-D-ribose 1-diphosphate (R01229, EC 2.4.2.8). Catalysed by hypoxanthine phosphoribosyltransferase: hpt (U0O82_07765).
  Xanthine <=> Xanthosine 5'-phosphate. Xanthosine 5'-phosphate + Diphosphate <=> Xanthine + 5-Phospho-alpha-D-ribose 1-diphosphate (R02142, EC 2.4.2.8). Catalysed by hypoxanthine phosphoribosyltransferase: hpt.
  Xanthosine 5'-phosphate <=> Xanthosine. Xanthosine 5'-phosphate + H2O <=> Xanthosine + Orthophosphate (R02719, EC 3.1.3.5). Catalysed by 5'/3'-nucleotidase: surE.
  Xanthosine <=> Xanthine. Xanthosine + Orthophosphate <=> Xanthine + alpha-D-Ribose 1-phosphate (R02297, EC 2.4.2.1). Catalysed by purine-nucleoside phosphorylase: U0O82_08965.
  dGTP <=> dGMP. dGTP + H2O <=> dGMP + Diphosphate (R01855, EC 3.6.1.-). Catalysed by XTP/dITP diphosphohydrolase: rdgB (U0O82_05180).
  Deoxyguanosine <=> dGMP. dGMP + H2O <=> Deoxyguanosine + Orthophosphate (R01968, EC 3.1.3.5). Catalysed by 5'/3'-nucleotidase: surE.
  Deoxyguanosine <=> Guanine. Deoxyguanosine + Orthophosphate <=> Guanine + 2-Deoxy-D-ribose 1-phosphate (R01969, EC 2.4.2.1). Catalysed by purine-nucleoside phosphorylase: U0O82_08965.
  Tetrahydrofolate <=> Folinic acid. Folinic acid + L-Glutamate <=> Tetrahydrofolate + N-Formyl-L-glutamate (R03189, EC 2.1.2.5). Catalysed by glutamate formiminotransferase / 5-formyltetrahydrofolate cyclo-ligase: ftcD.
  Folinic acid <=> 5,10-Methenyltetrahydrofolate. ATP + Folinic acid + H+ <=> ADP + Orthophosphate + 5,10-Methenyltetrahydrofolate (R02301, EC 6.3.3.2). Catalysed by glutamate formiminotransferase / 5-formyltetrahydrofolate cyclo-ligase: ftcD.
  Tetrahydrofolate <=> 10-Formyltetrahydrofolate. L-Methionyl-tRNA + 10-Formyltetrahydrofolate <=> Tetrahydrofolate + N-Formylmethionyl-tRNA (R03940, EC 2.1.2.9). Catalysed by methionyl-tRNA formyltransferase: fmt (U0O82_01365).
  Tetrahydrofolate <=> 5,10-Methenyltetrahydrofolate. 5'-Phosphoribosylglycinamide + 5,10-Methenyltetrahydrofolate + H2O <=> 5'-Phosphoribosyl-N-formylglycinamide + Tetrahydrofolate (R04326, EC 2.1.2.2). Catalysed by phosphoribosylglycinamide formyltransferase 1: purN.
  Adenosine <=> Adenine. Adenosine + Orthophosphate <=> Adenine + alpha-D-Ribose 1-phosphate (R01561, EC 2.4.2.1). Catalysed by purine-nucleoside phosphorylase: U0O82_08965.
  ATP <=> AMP. ATP + H2O <=> AMP + Diphosphate (R00087, EC 3.6.1.9). Catalysed by nucleoside triphosphate diphosphatase: mazG.
  dATP <=> dADP. dATP + Pyruvate <=> dADP + Phosphoenolpyruvate (R01138, EC 2.7.1.40). Catalysed by pyruvate kinase: pyk.
  dADP <=> dAMP. ATP + dAMP <=> ADP + dADP (R01547, EC 2.7.4.3). Catalysed by adenylate kinase: U0O82_01080.
  dAMP <=> Deoxyadenosine. dAMP + H2O <=> Deoxyadenosine + Orthophosphate (R02088, EC 3.1.3.5). Catalysed by 5'/3'-nucleotidase: surE.
  Deoxyadenosine <=> Adenine. Deoxyadenosine + Orthophosphate <=> Adenine + 2-Deoxy-D-ribose 1-phosphate (R02557, EC 2.4.2.1). Catalysed by purine-nucleoside phosphorylase: U0O82_08965.
  Cob(I)yrinate a,c diamide <=> Adenosyl cobyrinate a,c diamide. Cob(I)yrinate a,c diamide + ATP <=> Adenosyl cobyrinate a,c diamide + Triphosphate (R05220, EC 2.5.1.17). Catalysed by cob(I)alamin adenosyltransferase: cobO.
  Hypoxanthine <=> Deoxyinosine. Deoxyinosine + Orthophosphate <=> Hypoxanthine + 2-Deoxy-D-ribose 1-phosphate (R02748, EC 2.4.2.1). Catalysed by purine-nucleoside phosphorylase: U0O82_08965.
  IMP <=> Hypoxanthine. IMP + Diphosphate <=> Hypoxanthine + 5-Phospho-alpha-D-ribose 1-diphosphate (R01132, EC 2.4.2.8). Catalysed by hypoxanthine phosphoribosyltransferase: hpt.
  Dimethylallyl diphosphate <=> tRNA containing 6-isopentenyladenosine. Dimethylallyl diphosphate + tRNA adenine <=> Diphosphate + tRNA containing 6-isopentenyladenosine (R01122, EC 2.5.1.75). Catalysed by tRNA dimethylallyltransferase: miaA (U0O82_00415).
  2-Oxobutanoate <=> Propanoyl-CoA. 2 Oxidized ferredoxin + 2-Oxobutanoate + CoA <=> 2 Reduced ferredoxin + Propanoyl-CoA + CO2 + 2 H+ (R01199, EC 1.2.7.1). Catalysed by pyruvate ferredoxin oxidoreductase alpha subunit: porA.
  D-Fructose 1-phosphate <=> Glycerone phosphate. D-Fructose 1-phosphate <=> Glycerone phosphate + D-Glyceraldehyde (R02568, EC 4.1.2.13). Catalysed by fructose-bisphosphate aldolase, class II: fba.
  D-Fructose 1-phosphate <=> D-Fructose 1,6-bisphosphate. ATP + D-Fructose 1-phosphate <=> ADP + D-Fructose 1,6-bisphosphate (R13203, EC 2.7.1.56). Catalysed by 1-phosphofructokinase: U0O82_05595.
  D-Fructose <=> D-Fructose 1-phosphate. Protein N(pi)-phospho-L-histidine + D-Fructose <=> Protein histidine + D-Fructose 1-phosphate (R03232, EC 2.7.1.202). Catalysed by fructose PTS system EIIA component: U0O82_06405.
  alpha-D-Glucose <=> beta-D-Glucose (R01602, EC 5.1.3.3). Catalysed by aldose 1-epimerase: U0O82_06155.
  CTP <=> CMP. CTP + H2O <=> CMP + Diphosphate (R00515, EC 3.6.1.9). Catalysed by nucleoside triphosphate diphosphatase: mazG.
  CMP <=> Cytidine. CMP + H2O <=> Cytidine + Orthophosphate (R00511, EC 3.1.3.5). Catalysed by 5'/3'-nucleotidase: surE.
  CDP <=> CMP. ATP + CMP <=> ADP + CDP (R00512, EC 2.7.4.25). Catalysed by CMP/dCMP kinase: cmk (U0O82_06020).
  dUDP <=> dUMP. ATP + dUMP <=> ADP + dUDP (R02098, EC 2.7.4.9). Catalysed by dTMP kinase: tmk.
  dUMP <=> dCMP. dCMP + H2O <=> dUMP + Ammonia (R01663, EC 3.5.4.12). Catalysed by dCMP deaminase: U0O82_01735.
  L-Lysine <=> (3S)-3,6-Diaminohexanoate (R00461, EC 5.4.3.2). Catalysed by lysine 2,3-aminomutase: ablA (U0O82_00695).
  L-3-Aminobutyryl-CoA <=> Crotonoyl-CoA. L-3-Aminobutyryl-CoA <=> Crotonoyl-CoA + Ammonia (R03030, EC 4.3.1.14). Catalysed by 3-aminobutyryl-CoA ammonia-lyase: U0O82_00680.
  L-Serine <=> 5,10-Methylenetetrahydromethanopterin. L-Serine + 5,6,7,8-Tetrahydromethanopterin <=> 5,10-Methylenetetrahydromethanopterin + Glycine + H2O (R09099, EC 2.1.2.1). Catalysed by glycine hydroxymethyltransferase: glyA.
  Hydroxyproline <=> L-1-Pyrroline-3-hydroxy-5-carboxylate. Hydroxyproline + NAD+ <=> L-1-Pyrroline-3-hydroxy-5-carboxylate + NADH + H+ (R03291, EC 1.5.1.2). Catalysed by pyrroline-5-carboxylate reductase: proC.
  Hydroxyproline <=> L-1-Pyrroline-3-hydroxy-5-carboxylate. Hydroxyproline + NADP+ <=> L-1-Pyrroline-3-hydroxy-5-carboxylate + NADPH + H+ (R03293, EC 1.5.1.2). Catalysed by pyrroline-5-carboxylate reductase: proC.
  alpha-D-Ribose 1-phosphate <=> D-Ribose 5-phosphate (R01057, EC 5.4.2.2). Catalysed by phosphoglucomutase: U0O82_05025.
  UMP <=> UTP. UTP + H2O <=> UMP + Diphosphate (R00662, EC 3.6.1.9). Catalysed by nucleoside triphosphate diphosphatase: mazG.
  UMP <=> Uridine. UMP + H2O <=> Uridine + Orthophosphate (R00963, EC 3.1.3.5). Catalysed by 5'/3'-nucleotidase: surE.
  UMP <=> Uracil. UMP + Diphosphate <=> Uracil + 5-Phospho-alpha-D-ribose 1-diphosphate (R00966, EC 2.4.2.9). Catalysed by uracil phosphoribosyltransferase: upp (U0O82_00395); pyrimidine operon attenuation protein / uracil phosphoribosyltransferase: pyrR (U0O82_08340).
  Thiamin diphosphate <=> Thiamin monophosphate. Thiamin diphosphate + H2O <=> Thiamin monophosphate + Orthophosphate (R00615, EC 3.6.1.-). Catalysed by ribosome biogenesis GTPase / thiamine phosphate phosphatase: rsgA.
  Thiamin diphosphate <=> Thiamin triphosphate. Thiamin diphosphate + ADP <=> Thiamin triphosphate + AMP (R11319, EC 2.7.4.3). Catalysed by adenylate kinase: U0O82_01080.
  UDP-N-acetylmuramoyl-L-alanyl-gamma-D-glutamyl-meso-2,6-diaminopimelate <=> UDP-N-acetylmuramoyl-L-alanyl-D-glutamyl-6-carboxy-L-lysyl-D-alanyl-D-alanine. ATP + UDP-N-acetylmuramoyl-L-alanyl-gamma-D-glutamyl-meso-2,6-diaminopimelate + D-Alanyl-D-alanine <=> ADP + Orthophosphate + UDP-N-acetylmuramoyl-L-alanyl-D-glutamyl-6-carboxy-L-lysyl-D-alanyl-D-alanine (R04617, EC 6.3.2.10). Catalysed by UDP-N-acetylmuramoyl-tripeptide--D-alanyl-D-alanine ligase: murF (U0O82_02745).
  UDP-N-acetylmuramoyl-L-alanyl-D-glutamyl-6-carboxy-L-lysyl-D-alanyl-D-alanine <=> Undecaprenyl-diphospho-N-acetylmuramoyl-L-alanyl-D-glutamyl-meso-2,6-diaminopimeloyl-D-alanyl-D-alanine. UDP-N-acetylmuramoyl-L-alanyl-D-glutamyl-6-carboxy-L-lysyl-D-alanyl-D-alanine + di-trans,poly-cis-Undecaprenyl phosphate <=> UMP + Undecaprenyl-diphospho-N-acetylmuramoyl-L-alanyl-D-glutamyl-meso-2,6-diaminopimeloyl-D-alanyl-D-alanine (R05630, EC 2.7.8.13). Catalysed by phospho-N-acetylmuramoyl-pentapeptide-transferase: mraY (U0O82_02740).
  Undecaprenyl-diphospho-N-acetylmuramoyl-L-alanyl-D-glutamyl-meso-2,6-diaminopimeloyl-D-alanyl-D-alanine <=> Undecaprenyl-diphospho-N-acetylmuramoyl-(N-acetylglucosamine)-L-alanyl-D-glutamyl-meso-2,6-diaminopimeloyl-D-alanyl-D-alanine. Undecaprenyl-diphospho-N-acetylmuramoyl-L-alanyl-D-glutamyl-meso-2,6-diaminopimeloyl-D-alanyl-D-alanine + UDP-N-acetyl-alpha-D-glucosamine <=> Undecaprenyl-diphospho-N-acetylmuramoyl-(N-acetylglucosamine)-L-alanyl-D-glutamyl-meso-2,6-diaminopimeloyl-D-alanyl-D-alanine + UDP (R05032, EC 2.4.1.227). Catalysed by UDP-N-acetylglucosamine--N-acetylmuramyl-(pentapeptide) pyrophosphoryl-undecaprenol N-acetylglucosamine transferase: U0O82_06105.
  UDP-glucose <=> D-Glucose 1-phosphate. UDP-glucose + H2O <=> UMP + D-Glucose 1-phosphate (R00287, EC 3.6.1.9). Catalysed by nucleoside triphosphate diphosphatase: mazG.
  Nicotinate D-ribonucleotide <=> Deamino-NAD+. Deamino-NAD+ + H2O <=> AMP + Nicotinate D-ribonucleotide (R03004, EC 3.6.1.9). Catalysed by nucleoside triphosphate diphosphatase: mazG.
  Nicotinate D-ribonucleotide <=> Nicotinate D-ribonucleoside. Nicotinate D-ribonucleotide + H2O <=> Nicotinate D-ribonucleoside + Orthophosphate (R03346, EC 3.1.3.5). Catalysed by 5'/3'-nucleotidase: surE.
  Nicotinate D-ribonucleoside <=> Nicotinate. Nicotinate D-ribonucleoside + Orthophosphate <=> Nicotinate + alpha-D-Ribose 1-phosphate + H+ (R02295, EC 2.4.2.1). Catalysed by purine-nucleoside phosphorylase: U0O82_08965.
  dGDP <=> dGTP. dGTP + Pyruvate <=> dGDP + Phosphoenolpyruvate (R01858, EC 2.7.1.40). Catalysed by pyruvate kinase: pyk.
  dGDP <=> dGMP. ATP + dGMP <=> ADP + dGDP (R02090, EC 2.7.4.8). Catalysed by guanylate kinase: gmk.
  dCDP <=> dCMP. ATP + dCMP <=> ADP + dCDP (R01665, EC 2.7.4.25). Catalysed by CMP/dCMP kinase: cmk.
  L-Alanine <=> D-Alanine (R00401, EC 5.1.1.1). Catalysed by alanine racemase: alr (U0O82_05015).
  Indole <=> L-Tryptophan. L-Serine + Indole <=> L-Tryptophan + H2O (R00674, EC 4.2.1.20). Catalysed by tryptophan synthase alpha chain: trpA; tryptophan synthase beta chain: U0O82_07340.
  dTTP <=> dTMP. dTTP + H2O <=> dTMP + Diphosphate (R11323, EC 3.6.1.9). Catalysed by nucleoside triphosphate diphosphatase: mazG.
  Thymidine <=> dTMP. dTMP + H2O <=> Thymidine + Orthophosphate (R01569, EC 3.1.3.5). Catalysed by 5'/3'-nucleotidase: surE.
  Starch <=> Dextrin. Starch <=> Dextrin + Maltose (R02112, EC 3.2.1.133). Catalysed by cyclomaltodextrinase / maltogenic alpha-amylase / neopullulanase: aglB (U0O82_07125), aglB (U0O82_08370).
  Cyclomaltodextrin <=> Maltodextrin. Cyclomaltodextrin + H2O <=> Maltodextrin (R03122, EC 3.2.1.54). Catalysed by cyclomaltodextrinase / maltogenic alpha-amylase / neopullulanase: aglB.
  Maltodextrin <=> Maltose. Maltodextrin + H2O <=> Maltose (R11262, EC 3.2.1.133). Catalysed by cyclomaltodextrinase / maltogenic alpha-amylase / neopullulanase: aglB.
  Propanoate <=> Propanoyl phosphate. ATP + Propanoate <=> ADP + Propanoyl phosphate (R01353, EC 2.7.2.1). Catalysed by acetate kinase: ackA.
  D-Tagatose 6-phosphate <=> D-Tagatose 1,6-bisphosphate. D-Tagatose 6-phosphate + ATP <=> D-Tagatose 1,6-bisphosphate + ADP (R03236, EC 2.7.1.11). Catalysed by 6-phosphofructokinase 1: pfkA; 6-phosphofructokinase 2: U0O82_03565.
  D-Tagatose 6-phosphate <=> D-Tagatose 1,6-bisphosphate. CTP + D-Tagatose 6-phosphate <=> CDP + D-Tagatose 1,6-bisphosphate (R03237, EC 2.7.1.11). Catalysed by 6-phosphofructokinase 1: pfkA; 6-phosphofructokinase 2: U0O82_03565.
  D-Tagatose 6-phosphate <=> D-Tagatose 1,6-bisphosphate. UTP + D-Tagatose 6-phosphate <=> UDP + D-Tagatose 1,6-bisphosphate (R03238, EC 2.7.1.11). Catalysed by 6-phosphofructokinase 1: pfkA; 6-phosphofructokinase 2: U0O82_03565.
  D-Tagatose 6-phosphate <=> D-Tagatose 1,6-bisphosphate. ITP + D-Tagatose 6-phosphate <=> IDP + D-Tagatose 1,6-bisphosphate (R03239, EC 2.7.1.11). Catalysed by 6-phosphofructokinase 1: pfkA; 6-phosphofructokinase 2: U0O82_03565.
  L-Glutamate 5-semialdehyde <=> L-Glutamate. L-Glutamate 5-semialdehyde + NAD+ + H2O <=> L-Glutamate + NADH + H+ (R00245, EC 1.2.1.88). Catalysed by 1-pyrroline-5-carboxylate dehydrogenase: pruA.
  UDP-L-arabinose <=> UDP-L-arabinofuranose (R09009, EC 5.4.99.9). Catalysed by UDP-galactopyranose mutase: glf.
  Lactose <=> alpha-D-Glucose + D-Galactose. Lactose + H2O <=> alpha-D-Glucose + D-Galactose (R01678, EC 3.2.1.23). Catalysed by beta-galactosidase: bgaS (U0O82_03865).
  sn-Glycerol 3-phosphate <=> Glycerol. ATP + Glycerol <=> ADP + sn-Glycerol 3-phosphate (R00847, EC 2.7.1.30). Catalysed by glycerol kinase: glpK (U0O82_08580).
  [Glycine cleavage system H]-N6-octanoyl-L-lysine <=> Dihydrolipoylprotein (R12691). Catalysed by lipoyl synthase: U0O82_03595.
  N-Acetyl-D-glucosamine 6-phosphate <=> D-Glucosamine 6-phosphate. N-Acetyl-D-glucosamine 6-phosphate + H2O <=> D-Glucosamine 6-phosphate + Acetate (R02059, EC 3.5.1.25). Catalysed by N-acetylglucosamine-6-phosphate deacetylase: nagA (U0O82_06440).
  CDP-diacylglycerol <=> Phosphatidylglycerophosphate. CDP-diacylglycerol + sn-Glycerol 3-phosphate <=> CMP + Phosphatidylglycerophosphate (R01801, EC 2.7.8.5). Catalysed by CDP-diacylglycerol---glycerol-3-phosphate 3-phosphatidyltransferase: pgsA (U0O82_02230).
  Lactosylceramide <=> Glucosylceramide. Lactosylceramide + H2O <=> Glucosylceramide + D-Galactose (R03355, EC 3.2.1.23). Catalysed by beta-galactosidase: bgaS.
  ITP <=> IMP. ITP + H2O <=> IMP + Diphosphate (R00720, EC 3.6.1.66). Catalysed by XTP/dITP diphosphohydrolase: rdgB; nucleoside triphosphate diphosphatase: mazG.
  ITP <=> IDP. ATP + IDP <=> ADP + ITP (R00722, EC 2.7.4.6). Catalysed by nucleoside-diphosphate kinase: ndk.
  ADP-ribose <=> D-Ribose 5-phosphate. ADP-ribose + H2O <=> AMP + D-Ribose 5-phosphate (R01054, EC 3.6.1.13, 3.6.1.-). Catalysed by ADP-ribose diphosphatase: U0O82_02180.
  Cob(I)alamin <=> Cobamide coenzyme. ATP + Cob(I)alamin <=> Triphosphate + Cobamide coenzyme (R01492, EC 2.5.1.17). Catalysed by cob(I)alamin adenosyltransferase: cobO.
  Deoxycytidine <=> dCMP. dCMP + H2O <=> Deoxycytidine + Orthophosphate (R01664, EC 3.1.3.5). Catalysed by 5'/3'-nucleotidase: surE.
  Butanoylphosphate <=> Butanoic acid. ATP + Butanoic acid <=> ADP + Butanoylphosphate (R01688, EC 2.7.2.7). Catalysed by butyrate kinase: buk (U0O82_02785), buk (U0O82_02795).
  Butanoic acid <=> Butanoyl-CoA. Butanoyl-CoA + Acetate <=> Butanoic acid + Acetyl-CoA (R01179, EC 2.8.3.8). Catalysed by acetate CoA/acetoacetate CoA-transferase alpha subunit: atoD.
  Nicotinamide-beta-riboside <=> Nicotinamide. Nicotinamide-beta-riboside + Orthophosphate <=> Nicotinamide + alpha-D-Ribose 1-phosphate (R02294, EC 2.4.2.1). Catalysed by purine-nucleoside phosphorylase: U0O82_08965.
  Nicotinamide-beta-riboside <=> Nicotinamide D-ribonucleotide. Nicotinamide D-ribonucleotide + H2O <=> Nicotinamide-beta-riboside + Orthophosphate (R02323, EC 3.1.3.5). Catalysed by 5'/3'-nucleotidase: surE.
  Nicotinamide D-ribonucleotide <=> NAD+. NAD+ + H2O <=> AMP + Nicotinamide D-ribonucleotide (R00103, EC 3.6.1.9). Catalysed by nucleoside triphosphate diphosphatase: mazG.
  Nicotinamide D-ribonucleotide <=> NAD+. ATP + Nicotinamide D-ribonucleotide <=> Diphosphate + NAD+ (R00137, EC 2.7.7.18). Catalysed by nicotinate-nucleotide adenylyltransferase: nadD.
  Deoxyuridine <=> dUMP. dUMP + H2O <=> Deoxyuridine + Orthophosphate (R02102, EC 3.1.3.5). Catalysed by 5'/3'-nucleotidase: surE.
  Deoxyuridine <=> Uracil. Deoxyuridine + Orthophosphate <=> Uracil + 2-Deoxy-D-ribose 1-phosphate (R02484, EC 2.4.2.1). Catalysed by purine-nucleoside phosphorylase: U0O82_08965.
  2-Deoxy-D-ribose 5-phosphate <=> D-Glyceraldehyde 3-phosphate. 2-Deoxy-D-ribose 5-phosphate <=> D-Glyceraldehyde 3-phosphate + Acetaldehyde (R01066, EC 4.1.2.4). Catalysed by deoxyribose-phosphate aldolase: deoC (U0O82_05275).
  (3R)-3-Hydroxyacyl-[acyl-carrier protein] <=> trans-2,3-Dehydroacyl-[acyl-carrier protein]. (3R)-3-Hydroxyacyl-[acyl-carrier protein] <=> trans-2,3-Dehydroacyl-[acyl-carrier protein] + H2O (R10208, EC 4.2.1.59). Catalysed by 3-hydroxyacyl-[acyl-carrier-protein] dehydratase: fabZ.
  UDP-N-acetylmuramoyl-L-alanine <=> UDP-N-acetylmuramoyl-L-alanyl-D-glutamate. ATP + UDP-N-acetylmuramoyl-L-alanine + D-Glutamate <=> ADP + Orthophosphate + UDP-N-acetylmuramoyl-L-alanyl-D-glutamate (R02783, EC 6.3.2.9). Catalysed by UDP-N-acetylmuramoylalanine--D-glutamate ligase: murD (U0O82_03910).
  UDP-N-acetylmuramoyl-L-alanyl-gamma-D-glutamyl-L-lysine <=> UDPMurNAc(oyl-L-Ala-D-gamma-Glu-L-Lys-D-Ala-D-Ala). ATP + UDP-N-acetylmuramoyl-L-alanyl-gamma-D-glutamyl-L-lysine + D-Alanyl-D-alanine <=> ADP + Orthophosphate + UDPMurNAc(oyl-L-Ala-D-gamma-Glu-L-Lys-D-Ala-D-Ala) (R04573, EC 6.3.2.10). Catalysed by UDP-N-acetylmuramoyl-tripeptide--D-alanyl-D-alanine ligase: murF.
  UDPMurNAc(oyl-L-Ala-D-gamma-Glu-L-Lys-D-Ala-D-Ala) <=> MurAc(oyl-L-Ala-D-gamma-Glu-L-Lys-D-Ala-D-Ala)-diphospho-undecaprenol. UDPMurNAc(oyl-L-Ala-D-gamma-Glu-L-Lys-D-Ala-D-Ala) + di-trans,poly-cis-Undecaprenyl phosphate <=> UMP + MurAc(oyl-L-Ala-D-gamma-Glu-L-Lys-D-Ala-D-Ala)-diphospho-undecaprenol (R05629, EC 2.7.8.13). Catalysed by phospho-N-acetylmuramoyl-pentapeptide-transferase: mraY.
  MurAc(oyl-L-Ala-D-gamma-Glu-L-Lys-D-Ala-D-Ala)-diphospho-undecaprenol <=> Undecaprenyl-diphospho-N-acetylmuramoyl-(N-acetylglucosamine)-L-alanyl-gamma-D-glutamyl-L-lysyl-D-alanyl-D-alanine. MurAc(oyl-L-Ala-D-gamma-Glu-L-Lys-D-Ala-D-Ala)-diphospho-undecaprenol + UDP-N-acetyl-alpha-D-glucosamine <=> Undecaprenyl-diphospho-N-acetylmuramoyl-(N-acetylglucosamine)-L-alanyl-gamma-D-glutamyl-L-lysyl-D-alanyl-D-alanine + UDP (R05662, EC 2.4.1.227). Catalysed by UDP-N-acetylglucosamine--N-acetylmuramyl-(pentapeptide) pyrophosphoryl-undecaprenol N-acetylglucosamine transferase: U0O82_06105.
  XTP <=> Xanthosine 5'-phosphate. XTP + H2O <=> Xanthosine 5'-phosphate + Diphosphate (R02720, EC 3.6.1.66). Catalysed by XTP/dITP diphosphohydrolase: rdgB.
  UDP-N-acetylmuramoyl-L-alanine <=> UDP-N-acetylmuramate. ATP + UDP-N-acetylmuramate + L-Alanine <=> ADP + Orthophosphate + UDP-N-acetylmuramoyl-L-alanine (R03193, EC 6.3.2.8). Catalysed by UDP-N-acetylmuramate--alanine ligase: murC (U0O82_06110).
  3'-AMP <=> Adenosine. 3'-AMP + H2O <=> Adenosine + Orthophosphate (R01562, EC 3.1.3.6). Catalysed by 5'/3'-nucleotidase: surE.
  3'-UMP <=> Uridine. 3'-UMP + H2O <=> Uridine + Orthophosphate (R01877, EC 3.1.3.6). Catalysed by 5'/3'-nucleotidase: surE.
  D-Allose 6-phosphate <=> D-Allulose 6-phosphate (R09030, EC 5.3.1.6). Catalysed by ribose 5-phosphate isomerase B: rpiB.
  L-Selenocysteine <=> L-Alanine + Hydrogen selenide. L-Selenocysteine + Reduced acceptor <=> Hydrogen selenide + L-Alanine + Acceptor (R03599, EC 4.4.1.16). Catalysed by cysteine desulfurase / selenocysteine lyase: U0O82_01790.
  Glutaminyl-tRNA <=> L-Glutamyl-tRNA(Gln). Glutaminyl-tRNA + L-Glutamate + Orthophosphate + ADP <=> L-Glutamyl-tRNA(Gln) + L-Glutamine + ATP + H2O (R03905, EC 6.3.5.7). Catalysed by aspartyl-tRNA(Asn)/glutamyl-tRNA(Gln) amidotransferase subunit A: gatA (U0O82_06080); aspartyl-tRNA(Asn)/glutamyl-tRNA(Gln) amidotransferase subunit B: gatB (U0O82_06085); aspartyl-tRNA(Asn)/glutamyl-tRNA(Gln) amidotransferase subunit C: gatC (U0O82_05260).
  L-Glutamyl-tRNA(Gln) <=> L-Glutamate. ATP + L-Glutamate + tRNA(Gln) <=> AMP + Diphosphate + L-Glutamyl-tRNA(Gln) (R03651, EC 6.1.1.24). Catalysed by nondiscriminating glutamyl-tRNA synthetase: gltX.
  3'-CMP <=> Cytidine. 3'-CMP + H2O <=> Cytidine + Orthophosphate (R02370, EC 3.1.3.6). Catalysed by 5'/3'-nucleotidase: surE.
  L-Selenomethionine <=> Selenomethionyl-tRNA(Met). ATP + L-Selenomethionine + tRNA(Met) <=> AMP + Diphosphate + Selenomethionyl-tRNA(Met) (R04773, EC 6.1.1.10). Catalysed by methionyl-tRNA synthetase: metG (U0O82_06765).
  Guanosine 3'-phosphate <=> Guanosine. Guanosine 3'-phosphate + H2O <=> Guanosine + Orthophosphate (R02148, EC 3.1.3.6). Catalysed by 5'/3'-nucleotidase: surE.
  Acyl-[acyl-carrier protein] <=> Acyl phosphate. Acyl-[acyl-carrier protein] + Orthophosphate <=> Acyl phosphate + Acyl-carrier protein (R12240, EC 2.3.1.274). Catalysed by phosphate acyltransferase: plsX (U0O82_00280).
  Acyl-[acyl-carrier protein] + Malonyl-[acyl-carrier protein] <=> 3-Oxoacyl-[acyl-carrier protein] + CO2 + Acyl-carrier protein (R02768, EC 2.3.1.179). Catalysed by 3-oxoacyl-[acyl-carrier-protein] synthase II: fabF.

## Other genes on the map
  atpB (U0O82_03130): F-type H+-transporting ATPase subunit a [K02108]
  atpF (U0O82_03115): F-type H+-transporting ATPase subunit b [K02109]
  atpA (U0O82_03105): F-type H+/Na+-transporting ATPase subunit alpha [K02111; EC 7.1.2.2, 7.2.2.1]
  atpD (U0O82_03095): F-type H+/Na+-transporting ATPase subunit beta [K02112; EC 7.1.2.2, 7.2.2.1]
  U0O82_03090: F0F1 ATP synthase subunit epsilon [K02114]
  atpG (U0O82_03100): F-type H+-transporting ATPase subunit gamma [K02115]

## Modules complete in this genome
  Cysteine biosynthesis, serine => cysteine (M00021)
  Histidine biosynthesis, PRPP => histidine (M00026)
  De novo purine biosynthesis, PRPP + glutamine => IMP (M00048)
  Adenine ribonucleotide biosynthesis, IMP => ADP,ATP (M00049)
  Guanine ribonucleotide biosynthesis, IMP => GDP,GTP (M00050)
  Histidine degradation, histidine => N-formiminoglutamate => glutamate (M00045)
  Glycolysis, core module involving three-carbon compounds (M00002)
  Gluconeogenesis, oxaloacetate => fructose-6P (M00003)
  Glycolysis (Embden-Meyerhof pathway), glucose => pyruvate (M00001)
  NAD biosynthesis, aspartate => quinolinate => NAD (M00115)
  Pentose phosphate pathway, non-oxidative phase, fructose-6P => ribose-5P (M00007)
  Proline biosynthesis, glutamate => proline (M00015)
  Coenzyme A biosynthesis, pantothenate => CoA (M00120)
  Galactose degradation, Leloir pathway, galactose => alpha-D-glucose-1P (M00632)
  UDP-Gal biosynthesis, Gal => UDP-Gal (M00554)
  F-type ATPase, prokaryotes and chloroplasts (M00157)
  Phosphate acetyltransferase-acetate kinase pathway, acetyl-CoA => acetate (M00579)
  Fatty acid biosynthesis, elongation (M00083)
  UDP-GlcNAc biosynthesis, prokaryotes, Fru-6P => UDP-GlcNAc (M00909)
  Pyridoxal phosphate biosynthesis, R5P + glyceraldehyde-3P + glutamine => pyridoxal-P (M00916)
  UDP-MurNAc biosynthesis, Fru-6P => UDP-MurNAc (M00995)
  UDP-Galf biosynthesis, UDP-Glc => UDP-Galf (M01004)
